Metabolic pathways - Synechococcus sp. WH 8103 (part 2 of 6)
KEGG pathway synw01100
Organism: Synechococcus sp. WH 8103 (Prokaryotes > Bacteria > Cyanobacteriota > Synechococcus)
Derived from the reference map by orthology, which does not show that the pathway is active here.

PreQ1 biosynthesis, GTP => 7-Aminomethyl-7-deazaguanine (module M00988, complete in this genome):
(6) 6-Carboxy-5,6,7,8-tetrahydropterin <=> 7-Carboxy-7-carbaguanine. 6-Carboxy-5,6,7,8-tetrahydropterin <=> 7-Carboxy-7-carbaguanine + Ammonia (R10002, EC 4.3.99.3). Catalysed by 7-carboxy-7-deazaguanine synthase: SynWH8103_02809.
(7) 7-Carboxy-7-carbaguanine <=> 7-Cyano-7-carbaguanine. 2 ATP + Ammonia + 7-Carboxy-7-carbaguanine <=> 2 AMP + 2 Diphosphate + 7-Cyano-7-carbaguanine (R09978, EC 6.3.4.20). Catalysed by 7-cyano-7-deazaguanine synthase: queC (SynWH8103_02811).
(8) 7-Cyano-7-carbaguanine <=> 7-Aminomethyl-7-carbaguanine. 7-Aminomethyl-7-carbaguanine + 2 NADP+ <=> 7-Cyano-7-carbaguanine + 2 NADPH + 2 H+ (R07605, EC 1.7.1.13). Catalysed by 7-cyano-7-deazaguanine reductase: queF (SynWH8103_00541).

Citrate cycle, first carbon oxidation, oxaloacetate => 2-oxoglutarate (module M00010, complete in this genome):
(1) Oxaloacetate + Acetyl-CoA <=> Citrate. Citrate + CoA <=> Acetyl-CoA + H2O + Oxaloacetate (R00351, EC 2.3.3.1, 2.3.3.5). Catalysed by citrate synthase: gltA (SynWH8103_02613).
(2) Citrate <=> Isocitrate. Citrate <=> cis-Aconitate + H2O (R01325, EC 4.2.1.3). Catalysed by aconitate hydratase 2 / 2-methylisocitrate dehydratase: acnB (SynWH8103_02890). Then: Isocitrate <=> cis-Aconitate + H2O (R01900, EC 4.2.1.3). Catalysed by aconitate hydratase 2 / 2-methylisocitrate dehydratase: acnB. Alternatively: Citrate <=> Isocitrate (R01324, EC 4.2.1.3). Catalysed by aconitate hydratase 2 / 2-methylisocitrate dehydratase: acnB.
(3) Isocitrate <=> 2-Oxoglutarate. Isocitrate + NADP+ <=> Oxalosuccinate + NADPH + H+ (R01899, EC 1.1.1.42). Catalysed by isocitrate dehydrogenase: icd (SynWH8103_00186). Then: Oxalosuccinate <=> 2-Oxoglutarate + CO2 (R00268, EC 1.1.1.42). Catalysed by isocitrate dehydrogenase: icd. Alternatively: Isocitrate + NADP+ <=> 2-Oxoglutarate + CO2 + NADPH + H+ (R00267, EC 1.1.1.42). Catalysed by isocitrate dehydrogenase: icd.

Glycolysis, core module involving three-carbon compounds (module M00002, complete in this genome):
(1) Glycerone phosphate <=> D-Glyceraldehyde 3-phosphate. Reaction R01015 (tpiA), as in step 4 of module M00165.
(2) D-Glyceraldehyde 3-phosphate <=> 3-Phospho-D-glyceroyl phosphate. Reaction R01061 (gap2), as in step 3 of module M00165. Alternatively: Reaction R01063 (gap2), as in step 3 of module M00165.
(3) 3-Phospho-D-glyceroyl phosphate <=> 3-Phospho-D-glycerate. Reaction R01512 (pgk), as in step 2 of module M00165.
(4) 3-Phospho-D-glycerate <=> 2-Phospho-D-glycerate. 2-Phospho-D-glycerate <=> 3-Phospho-D-glycerate (R01518, EC 5.4.2.12). Catalysed by 2,3-bisphosphoglycerate-independent phosphoglycerate mutase: gpmI (SynWH8103_00598).
(5) 2-Phospho-D-glycerate <=> Phosphoenolpyruvate. 2-Phospho-D-glycerate <=> Phosphoenolpyruvate + H2O (R00658, EC 4.2.1.11). Catalysed by enolase 1/2/3: eno (SynWH8103_02696).
(6) Phosphoenolpyruvate <=> Pyruvate. ATP + Pyruvate <=> ADP + Phosphoenolpyruvate (R00200, EC 2.7.1.40). Catalysed by pyruvate kinase: pyk (SynWH8103_01438).

UDP-MurNAc biosynthesis, Fru-6P => UDP-MurNAc (module M00995, complete in this genome):
(1) D-Fructose 6-phosphate <=> D-Glucosamine 6-phosphate. L-Glutamine + D-Fructose 6-phosphate <=> L-Glutamate + D-Glucosamine 6-phosphate (R00768, EC 2.6.1.16). Catalysed by glutamine---fructose-6-phosphate transaminase (isomerizing): glmS (SynWH8103_00162).
(2) D-Glucosamine 6-phosphate <=> alpha-D-Glucosamine 1-phosphate. alpha-D-Glucosamine 1-phosphate <=> D-Glucosamine 6-phosphate (R02060, EC 5.4.2.10). Catalysed by phosphoglucosamine mutase: glmM (SynWH8103_00307).
(3) alpha-D-Glucosamine 1-phosphate <=> N-Acetyl-alpha-D-glucosamine 1-phosphate. Acetyl-CoA + alpha-D-Glucosamine 1-phosphate <=> CoA + N-Acetyl-alpha-D-glucosamine 1-phosphate (R05332, EC 2.3.1.157). Catalysed by bifunctional UDP-N-acetylglucosamine pyrophosphorylase / glucosamine-1-phosphate N-acetyltransferase: glmU (SynWH8103_01133).
(4) N-Acetyl-alpha-D-glucosamine 1-phosphate <=> UDP-N-acetyl-alpha-D-glucosamine. UTP + N-Acetyl-alpha-D-glucosamine 1-phosphate <=> Diphosphate + UDP-N-acetyl-alpha-D-glucosamine (R00416, EC 2.7.7.23). Catalysed by bifunctional UDP-N-acetylglucosamine pyrophosphorylase / glucosamine-1-phosphate N-acetyltransferase: glmU.
(5) UDP-N-acetyl-alpha-D-glucosamine <=> UDP-N-acetyl-3-(1-carboxyvinyl)-D-glucosamine. Phosphoenolpyruvate + UDP-N-acetyl-alpha-D-glucosamine <=> UDP-N-acetyl-3-(1-carboxyvinyl)-D-glucosamine + Orthophosphate (R00660, EC 2.5.1.7). Catalysed by UDP-N-acetylglucosamine 1-carboxyvinyltransferase: murA (SynWH8103_01862).
(6) UDP-N-acetyl-3-(1-carboxyvinyl)-D-glucosamine <=> UDP-N-acetylmuramate. UDP-N-acetylmuramate + NAD+ <=> UDP-N-acetyl-3-(1-carboxyvinyl)-D-glucosamine + NADH + H+ (R03191, EC 1.3.1.98). Catalysed by UDP-N-acetylmuramate dehydrogenase: murB (SynWH8103_00026). Alternatively: UDP-N-acetylmuramate + NADP+ <=> UDP-N-acetyl-3-(1-carboxyvinyl)-D-glucosamine + NADPH + H+ (R03192, EC 1.3.1.98). Catalysed by UDP-N-acetylmuramate dehydrogenase: murB.

Threonine biosynthesis, aspartate => homoserine => threonine (module M00018, complete in this genome):
(1) L-Aspartate <=> 4-Phospho-L-aspartate. Reaction R00480 (SynWH8103_00072), as in step 1 of module M00527.
(2) 4-Phospho-L-aspartate <=> L-Aspartate 4-semialdehyde. Reaction R02291 (asd), as in step 2 of module M00527.
(3) L-Aspartate 4-semialdehyde <=> L-Homoserine. L-Homoserine + NAD+ <=> L-Aspartate 4-semialdehyde + NADH + H+ (R01773, EC 1.1.1.3). Catalysed by homoserine dehydrogenase: SynWH8103_00813. Alternatively: L-Homoserine + NADP+ <=> L-Aspartate 4-semialdehyde + NADPH + H+ (R01775, EC 1.1.1.3). Catalysed by homoserine dehydrogenase: SynWH8103_00813.
(4) L-Homoserine <=> O-Phospho-L-homoserine. ATP + L-Homoserine <=> ADP + O-Phospho-L-homoserine (R01771, EC 2.7.1.39). Catalysed by homoserine kinase: thrB (SynWH8103_01678).
(5) O-Phospho-L-homoserine <=> L-Threonine. O-Phospho-L-homoserine + H2O <=> L-Threonine + Orthophosphate (R01466, EC 4.2.3.1). Catalysed by threonine synthase: thrC (SynWH8103_02916).

Ornithine biosynthesis, glutamate => ornithine (module M00028, complete in this genome):
(1) L-Glutamate <=> N-Acetyl-L-glutamate. Acetyl-CoA + L-Glutamate <=> CoA + N-Acetyl-L-glutamate (R00259, EC 2.3.1.1). Catalysed by glutamate N-acetyltransferase / amino-acid N-acetyltransferase: argJ (SynWH8103_02701).
(2) N-Acetyl-L-glutamate <=> N-Acetyl-L-glutamate 5-phosphate. ATP + N-Acetyl-L-glutamate <=> ADP + N-Acetyl-L-glutamate 5-phosphate (R02649, EC 2.7.2.8). Catalysed by acetylglutamate kinase: argB (SynWH8103_02035).
(3) N-Acetyl-L-glutamate 5-phosphate <=> N-Acetyl-L-glutamate 5-semialdehyde. N-Acetyl-L-glutamate 5-semialdehyde + Orthophosphate + NADP+ <=> N-Acetyl-L-glutamate 5-phosphate + NADPH + H+ (R03443, EC 1.2.1.38). Catalysed by N-acetyl-gamma-glutamyl-phosphate reductase: argC (SynWH8103_01399).
(4) N-Acetyl-L-glutamate 5-semialdehyde <=> N-Acetylornithine. N-Acetylornithine + 2-Oxoglutarate <=> N-Acetyl-L-glutamate 5-semialdehyde + L-Glutamate (R02283, EC 2.6.1.11). Catalysed by acetylornithine/N-succinyldiaminopimelate aminotransferase: argD (SynWH8103_01864).
(5) N-Acetylornithine <=> L-Ornithine. N-Acetylornithine + L-Glutamate <=> L-Ornithine + N-Acetyl-L-glutamate (R02282, EC 2.3.1.35). Catalysed by glutamate N-acetyltransferase / amino-acid N-acetyltransferase: argJ.

Guanine ribonucleotide biosynthesis, IMP => GDP,GTP (module M00050, complete in this genome):
(1) IMP <=> Xanthosine 5'-phosphate. IMP + NAD+ + H2O <=> Xanthosine 5'-phosphate + NADH + H+ (R01130, EC 1.1.1.205). Catalysed by IMP dehydrogenase: SynWH8103_00826.
(2) Xanthosine 5'-phosphate <=> GMP. ATP + Xanthosine 5'-phosphate + Ammonia <=> AMP + Diphosphate + GMP (R01230, EC 6.3.5.2). Catalysed by GMP synthase (glutamine-hydrolysing): guaA (SynWH8103_00048). Alternatively: ATP + Xanthosine 5'-phosphate + L-Glutamine + H2O <=> AMP + Diphosphate + GMP + L-Glutamate (R01231, EC 6.3.5.2). Catalysed by GMP synthase (glutamine-hydrolysing): guaA.
(3) GMP <=> GDP. ATP + GMP <=> ADP + GDP (R00332, EC 2.7.4.8). Catalysed by guanylate kinase: gmk (SynWH8103_02092).
(4) GDP <=> GTP. ATP + GDP <=> ADP + GTP (R00330, EC 2.7.4.6). Catalysed by nucleoside-diphosphate kinase: ndk (SynWH8103_02709).

Pyrimidine ribonucleotide biosynthesis, UMP => UDP/UTP,CDP/CTP (module M00052, complete in this genome):
(1) UMP <=> UDP. ATP + UMP <=> ADP + UDP (R00158, EC 2.7.4.22). Catalysed by uridylate kinase: pyrH (SynWH8103_02004).
(2) UDP <=> UTP. ATP + UDP <=> ADP + UTP (R00156, EC 2.7.4.6). Catalysed by nucleoside-diphosphate kinase: ndk.
(3) UTP <=> CTP. ATP + UTP + Ammonia <=> ADP + Orthophosphate + CTP (R00571, EC 6.3.4.2). Catalysed by CTP synthase: pyrG (SynWH8103_02808). Alternatively: ATP + UTP + L-Glutamine + H2O <=> ADP + Orthophosphate + CTP + L-Glutamate (R00573, EC 6.3.4.2). Catalysed by CTP synthase: pyrG.
(4) CTP <=> CDP. ATP + CDP <=> ADP + CTP (R00570, EC 2.7.4.6). Catalysed by nucleoside-diphosphate kinase: ndk.

NAD biosynthesis, aspartate => quinolinate => NAD (module M00115, complete in this genome):
(1) L-Aspartate <=> Iminoaspartate. L-Aspartate + Oxygen <=> Iminoaspartate + Hydrogen peroxide (R00481, EC 1.4.3.16). Catalysed by L-aspartate oxidase: nadB (SynWH8103_02522).
(2) Iminoaspartate <=> Quinolinate. Quinolinate + 2 H2O + Orthophosphate <=> Iminoaspartate + Glycerone phosphate (R04292, EC 2.5.1.72). Catalysed by quinolinate synthase: nadA (SynWH8103_01461).
(3) Quinolinate <=> Nicotinate D-ribonucleotide. Nicotinate D-ribonucleotide + Diphosphate + CO2 <=> Quinolinate + 5-Phospho-alpha-D-ribose 1-diphosphate (R03348, EC 2.4.2.19). Catalysed by nicotinate-nucleotide pyrophosphorylase (carboxylating): nadC (SynWH8103_02662).
(4) Nicotinate D-ribonucleotide <=> Deamino-NAD+. ATP + Nicotinate D-ribonucleotide <=> Diphosphate + Deamino-NAD+ (R03005, EC 2.7.7.18). Catalysed by nicotinate-nucleotide adenylyltransferase: nadD (SynWH8103_00582).
(5) Deamino-NAD+ <=> NAD+. ATP + Deamino-NAD+ + L-Glutamine + H2O <=> AMP + Diphosphate + NAD+ + L-Glutamate (R00257, EC 6.3.5.1). Catalysed by NAD+ synthase (glutamine-hydrolysing): nadE (SynWH8103_00581).

Coenzyme A biosynthesis, pantothenate => CoA (module M00120, complete in this genome):
(1) Pantothenate <=> D-4'-Phosphopantothenate. ATP + Pantothenate <=> ADP + D-4'-Phosphopantothenate (R03018, EC 2.7.1.33). Catalysed by type III pantothenate kinase: SynWH8103_02480.
(2) D-4'-Phosphopantothenate <=> (R)-4'-Phosphopantothenoyl-L-cysteine. CTP + D-4'-Phosphopantothenate + L-Cysteine <=> CMP + Diphosphate + (R)-4'-Phosphopantothenoyl-L-cysteine (R04231, EC 6.3.2.5). Catalysed by phosphopantothenoylcysteine decarboxylase / phosphopantothenate---cysteine ligase: coaBC (SynWH8103_00330).
(3) (R)-4'-Phosphopantothenoyl-L-cysteine <=> Pantetheine 4'-phosphate. (R)-4'-Phosphopantothenoyl-L-cysteine <=> Pantetheine 4'-phosphate + CO2 (R03269, EC 4.1.1.36). Catalysed by phosphopantothenoylcysteine decarboxylase / phosphopantothenate---cysteine ligase: coaBC.
(4) Pantetheine 4'-phosphate <=> Dephospho-CoA. ATP + Pantetheine 4'-phosphate <=> Diphosphate + Dephospho-CoA (R03035, EC 2.7.7.3). Catalysed by pantetheine-phosphate adenylyltransferase: coaD (SynWH8103_01386).
(5) Dephospho-CoA <=> CoA. ATP + Dephospho-CoA <=> ADP + CoA (R00130, EC 2.7.1.24). Catalysed by dephospho-CoA kinase: coaE (SynWH8103_02703).

Biotin biosynthesis, pimeloyl-ACP/CoA => biotin (module M00123, complete in this genome):
(1) Pimeloyl-[acyl-carrier protein] <=> 8-Amino-7-oxononanoate. Pimeloyl-[acyl-carrier protein] + L-Alanine <=> 8-Amino-7-oxononanoate + Acyl-carrier protein + CO2 (R10124, EC 2.3.1.47). Catalysed by 8-amino-7-oxononanoate synthase: SynWH8103_00732.
(2) New starting compound: Pimeloyl-CoA <=> 8-Amino-7-oxononanoate. Pimeloyl-CoA + L-Alanine <=> 8-Amino-7-oxononanoate + CoA + CO2 (R03210, EC 2.3.1.47). Catalysed by 8-amino-7-oxononanoate synthase: SynWH8103_00732.
(3) 8-Amino-7-oxononanoate <=> 7,8-Diaminononanoate. S-Adenosyl-L-methionine + 8-Amino-7-oxononanoate <=> S-Adenosyl-4-methylthio-2-oxobutanoate + 7,8-Diaminononanoate (R03231, EC 2.6.1.62). Catalysed by adenosylmethionine---8-amino-7-oxononanoate aminotransferase: bioA (SynWH8103_00726).
(4) 7,8-Diaminononanoate <=> Dethiobiotin. ATP + 7,8-Diaminononanoate + CO2 <=> ADP + Orthophosphate + Dethiobiotin (R03182, EC 6.3.3.3). Catalysed by dethiobiotin synthetase: bioD (SynWH8103_00729).
(5) Dethiobiotin <=> Biotin. Dethiobiotin + Sulfur donor + 2 S-Adenosyl-L-methionine + 2 e- + 2 H+ <=> Biotin + 2 L-Methionine + 2 5'-Deoxyadenosine (R01078, EC 2.8.1.6). Catalysed by biotin synthase: bioB (SynWH8103_01067).

Molybdenum cofactor biosynthesis, GTP => molybdenum cofactor (module M00880, complete in this genome):
(1) GTP <=> (8S)-3',8-Cyclo-7,8-dihydroguanosine 5'-triphosphate. GTP + S-Adenosyl-L-methionine + Reduced acceptor <=> (8S)-3',8-Cyclo-7,8-dihydroguanosine 5'-triphosphate + 5'-Deoxyadenosine + L-Methionine + Acceptor (R09394, EC 4.1.99.22). Catalysed by GTP 3',8-cyclase: moaA (SynWH8103_02845).
(2) (8S)-3',8-Cyclo-7,8-dihydroguanosine 5'-triphosphate <=> Precursor Z. (8S)-3',8-Cyclo-7,8-dihydroguanosine 5'-triphosphate + H2O <=> Precursor Z + Diphosphate (R11372, EC 4.6.1.17). Catalysed by cyclic pyranopterin monophosphate synthase: moaC (SynWH8103_02853).
(3) Precursor Z <=> Molybdopterin. Precursor Z + 2 Thiocarboxy-[sulfur-carrier protein] <=> Molybdopterin + 2 Sulfur-carrier protein (R09395, EC 2.8.1.12). Catalysed by molybdopterin synthase catalytic subunit: moaE (SynWH8103_02857).
(4) Molybdopterin <=> Adenylated molybdopterin. ATP + Molybdopterin <=> Diphosphate + Adenylated molybdopterin (R09726, EC 2.7.7.75). Catalysed by molybdopterin adenylyltransferase: moaB (SynWH8103_02860).
(5) Adenylated molybdopterin <=> Molybdoenzyme molybdenum cofactor. Adenylated molybdopterin + Molybdate <=> Molybdoenzyme molybdenum cofactor + AMP + H2O (R09735, EC 2.10.1.1). Catalysed by molybdopterin molybdotransferase: moeA (SynWH8103_02855).

Adenine ribonucleotide biosynthesis, IMP => ADP,ATP (module M00049, complete in this genome):
(1) IMP <=> N6-(1,2-Dicarboxyethyl)-AMP. GTP + IMP + L-Aspartate <=> GDP + Orthophosphate + N6-(1,2-Dicarboxyethyl)-AMP (R01135, EC 6.3.4.4). Catalysed by adenylosuccinate synthase: purA (SynWH8103_02029).
(2) N6-(1,2-Dicarboxyethyl)-AMP <=> AMP. N6-(1,2-Dicarboxyethyl)-AMP <=> Fumarate + AMP (R01083, EC 4.3.2.2). Catalysed by adenylosuccinate lyase: purB.
(3) AMP <=> ADP. ATP + AMP <=> 2 ADP (R00127, EC 2.7.4.3). Catalysed by adenylate kinase: adk (SynWH8103_02396).
(4) ADP <=> ATP. ATP + NDP <=> ADP + Nucleoside triphosphate (R00331, EC 2.7.4.6). Catalysed by nucleoside-diphosphate kinase: ndk.

Polyamine biosynthesis, arginine => agmatine => putrescine => spermidine (module M00133, complete in this genome):
(1) L-Arginine <=> Agmatine. L-Arginine <=> Agmatine + CO2 (R00566, EC 4.1.1.19). Catalysed by arginine decarboxylase: speA (SynWH8103_02710).
(2) Agmatine <=> Putrescine. Agmatine + H2O <=> Putrescine + Urea (R01157, EC 3.5.3.11). Catalysed by agmatinase: speB (SynWH8103_01590), speB (SynWH8103_02800).
(3) New starting compound: S-Adenosyl-L-methionine <=> S-Adenosylmethioninamine. S-Adenosyl-L-methionine + H+ <=> S-Adenosylmethioninamine + CO2 (R00178, EC 4.1.1.50). Catalysed by S-adenosylmethionine decarboxylase: speH (SynWH8103_02359).
(4) S-Adenosylmethioninamine + Putrescine <=> Spermidine. S-Adenosylmethioninamine + Putrescine <=> 5'-Methylthioadenosine + Spermidine (R01920, EC 2.5.1.16). Catalysed by spermidine synthase: SynWH8103_02798.

CMP-KDO biosynthesis, ribulose-5P => CMP-KDO (module M00063, complete in this genome):
(1) D-Ribulose 5-phosphate <=> D-Arabinose 5-phosphate. D-Arabinose 5-phosphate <=> D-Ribulose 5-phosphate (R01530, EC 5.3.1.13). Catalysed by arabinose-5-phosphate isomerase: SynWH8103_00208.
(2) D-Arabinose 5-phosphate <=> 3-Deoxy-D-manno-octulosonate 8-phosphate. 3-Deoxy-D-manno-octulosonate 8-phosphate + Orthophosphate <=> Phosphoenolpyruvate + D-Arabinose 5-phosphate + H2O (R03254, EC 2.5.1.55). Catalysed by 2-dehydro-3-deoxyphosphooctonate aldolase (KDO 8-P synthase): kdsA (SynWH8103_00201).
(3) 3-Deoxy-D-manno-octulosonate 8-phosphate <=> 3-Deoxy-D-manno-octulosonate. 3-Deoxy-D-manno-octulosonate 8-phosphate + H2O <=> 3-Deoxy-D-manno-octulosonate + Orthophosphate (R03350, EC 3.1.3.45). Catalysed by 3-deoxy-D-manno-octulosonate 8-phosphate phosphatase (KDO 8-P phosphatase): SynWH8103_00207.
(4) 3-Deoxy-D-manno-octulosonate <=> CMP-3-deoxy-D-manno-octulosonate. CTP + 3-Deoxy-D-manno-octulosonate <=> Diphosphate + CMP-3-deoxy-D-manno-octulosonate (R03351, EC 2.7.7.38). Catalysed by 3-deoxy-manno-octulosonate cytidylyltransferase (CMP-KDO synthetase): kdsB (SynWH8103_00205).

Assimilatory sulfate reduction, sulfate => H2S (module M00176, complete in this genome):
(1) Sulfate <=> Adenylyl sulfate. ATP + Sulfate <=> Diphosphate + Adenylyl sulfate (R00529, EC 2.7.7.4). Catalysed by sulfate adenylyltransferase: sat (SynWH8103_00333).
(2) Adenylyl sulfate <=> 3'-Phosphoadenylyl sulfate. ATP + Adenylyl sulfate <=> ADP + 3'-Phosphoadenylyl sulfate (R00509, EC 2.7.1.25). Catalysed by adenylylsulfate kinase: cysC (SynWH8103_02622).
(3) 3'-Phosphoadenylyl sulfate <=> Sulfite. Thioredoxin + 3'-Phosphoadenylyl sulfate <=> Thioredoxin disulfide + Sulfite + Adenosine 3',5'-bisphosphate (R02021, EC 1.8.4.8). Catalysed by phosphoadenosine phosphosulfate reductase: cysH (SynWH8103_02482).
(4) Sulfite <=> Hydrogen sulfide. Hydrogen sulfide + 6 Oxidized ferredoxin + 3 H2O <=> Sulfite + 6 Reduced ferredoxin + 6 H+ (R00859, EC 1.8.7.1). Catalysed by sulfite reductase (ferredoxin): sir (SynWH8103_01236).

Glycine cleavage system (module M00621, complete in this genome):
(1) Glycine + Lipoylprotein <=> [Protein]-S8-aminomethyldihydrolipoyllysine + CO2 (R03425, EC 1.4.4.2). Catalysed by glycine cleavage system P protein (glycine dehydrogenase): gcvP (SynWH8103_02733).
(2) [Protein]-S8-aminomethyldihydrolipoyllysine + Tetrahydrofolate <=> Dihydrolipoylprotein + 5,10-Methylenetetrahydrofolate + Ammonia (R04125, EC 2.1.2.10). Catalysed by glycine cleavage system T protein (aminomethyltransferase): gcvT (SynWH8103_02802).
(3) Dihydrolipoylprotein <=> Lipoylprotein. Dihydrolipoylprotein + NAD+ <=> Lipoylprotein + NADH + H+ (R03815, EC 1.8.1.4). Catalysed by dihydrolipoyl dehydrogenase: lpdA (SynWH8103_01858).
(4) From the substrate of step 2: Glycine + Tetrahydrofolate <=> Ammonia + 5,10-Methylenetetrahydrofolate. Glycine + Tetrahydrofolate + NAD+ <=> 5,10-Methylenetetrahydrofolate + Ammonia + CO2 + NADH + H+ (R01221, EC 1.4.1.27). Catalysed by glycine cleavage system P protein (glycine dehydrogenase): gcvP; dihydrolipoyl dehydrogenase: lpdA; glycine cleavage system T protein (aminomethyltransferase): gcvT; glycine cleavage system H protein: gcvH (SynWH8103_02734).

Leucine biosynthesis, 2-oxoisovalerate => 2-oxoisocaproate (module M00432, complete in this genome):
(1) 3-Methyl-2-oxobutanoic acid + Acetyl-CoA <=> alpha-Isopropylmalate. alpha-Isopropylmalate + CoA <=> Acetyl-CoA + 3-Methyl-2-oxobutanoic acid + H2O (R01213, EC 2.3.3.13). Catalysed by 2-isopropylmalate synthase: leuA (SynWH8103_00831).
(2) alpha-Isopropylmalate => (2R,3S)-3-Isopropylmalate. alpha-Isopropylmalate <=> 2-Isopropylmaleate + H2O (R03968, EC 4.2.1.33). Catalysed by 3-isopropylmalate/(R)-2-methylmalate dehydratase large subunit: leuC (SynWH8103_00286); 3-isopropylmalate/(R)-2-methylmalate dehydratase small subunit: SynWH8103_00287. Then: (2R,3S)-3-Isopropylmalate <=> 2-Isopropylmaleate + H2O (R04001, EC 4.2.1.33). Catalysed by 3-isopropylmalate/(R)-2-methylmalate dehydratase large subunit: leuC; 3-isopropylmalate/(R)-2-methylmalate dehydratase small subunit: SynWH8103_00287.
(3) (2R,3S)-3-Isopropylmalate <=> 4-Methyl-2-oxopentanoate. (2R,3S)-3-Isopropylmalate + NAD+ <=> (2S)-2-Isopropyl-3-oxosuccinate + NADH + H+ (R04426, EC 1.1.1.85). Catalysed by 3-isopropylmalate dehydrogenase: leuB (SynWH8103_00895). Then: 4-Methyl-2-oxopentanoate + CO2 <=> (2S)-2-Isopropyl-3-oxosuccinate (R01652). Non-enzymatic.

Fatty acid biosynthesis, initiation (module M00082, complete in this genome):
(1) Acetyl-CoA <=> Malonyl-CoA. ATP + Acetyl-CoA + HCO3- <=> ADP + Orthophosphate + Malonyl-CoA (R00742, EC 6.4.1.2). Catalysed by acetyl-CoA carboxylase, biotin carboxylase subunit: accC (SynWH8103_00368); acetyl-CoA carboxylase carboxyl transferase subunit alpha: accA (SynWH8103_01987); acetyl-CoA carboxylase carboxyl transferase subunit beta: accD (SynWH8103_00899); acetyl-CoA carboxylase biotin carboxyl carrier protein: accB (SynWH8103_00034).
(2) Malonyl-CoA <=> Malonyl-[acyl-carrier protein]. Malonyl-CoA + Acyl-carrier protein <=> CoA + Malonyl-[acyl-carrier protein] (R01626, EC 2.3.1.39). Catalysed by [acyl-carrier-protein] S-malonyltransferase: fabD (SynWH8103_02586).
(3) From the substrate of step 1: Acetyl-CoA <=> Acetyl-[acyl-carrier protein]. Reaction R01624. No gene is listed for this step.
(4) Acetyl-[acyl-carrier protein] + Malonyl-[acyl-carrier protein] <=> Acetoacetyl-[acp]. Reaction R04355 (fabF, SynWH8103_00447), as in step 1 of module M00083.
  Alternative to steps 3-4: Acetyl-CoA + Malonyl-[acyl-carrier protein] <=> Acetoacetyl-[acp]. Acetyl-CoA + Malonyl-[acyl-carrier protein] <=> Acetoacetyl-[acp] + CoA + CO2 (R10707, EC 2.3.1.180). Catalysed by 3-oxoacyl-[acyl-carrier-protein] synthase III: SynWH8103_02585.

dTDP-L-Rha biosynthesis, Glc-1P => dTDP-L-Rha (module M00793, complete in this genome):
(1) D-Glucose 1-phosphate <=> dTDP-glucose. dTTP + D-Glucose 1-phosphate <=> Diphosphate + dTDP-glucose (R02328, EC 2.7.7.24). Catalysed by glucose-1-phosphate thymidylyltransferase: rfbA (SynWH8103_00747).
(2) dTDP-glucose <=> dTDP-4-oxo-6-deoxy-D-glucose. dTDP-glucose <=> dTDP-4-oxo-6-deoxy-D-glucose + H2O (R06513, EC 4.2.1.46). Catalysed by dTDP-glucose 4,6-dehydratase: SynWH8103_00515, rfbB (SynWH8103_00744).
(3) dTDP-4-oxo-6-deoxy-D-glucose <=> dTDP-4-dehydro-beta-L-rhamnose (R06514, EC 5.1.3.13). Catalysed by dTDP-4-dehydrorhamnose 3,5-epimerase: rfbC (SynWH8103_00746).
(4) dTDP-4-dehydro-beta-L-rhamnose <=> dTDP-L-rhamnose. dTDP-L-rhamnose + NADP+ <=> dTDP-4-dehydro-beta-L-rhamnose + NADPH + H+ (R02777, EC 1.1.1.133). Catalysed by dTDP-4-dehydrorhamnose reductase: rfbD (SynWH8103_00745).

Lipoic acid biosynthesis, plants and bacteria, octanoyl-ACP => dihydrolipoyl-E2/H (module M00881, complete in this genome):
(1) Octanoyl-[acp] <=> [Lipoyl-carrier protein E2]-N6-octanoyl-L-lysine. Octanoyl-[acp] + Lipoyl-carrier protein E2 <=> [Lipoyl-carrier protein E2]-N6-octanoyl-L-lysine + Acyl-carrier protein (R12427, EC 2.3.1.181). Catalysed by lipoyl(octanoyl) transferase: lipB (SynWH8103_00766).
(2) [Lipoyl-carrier protein E2]-N6-octanoyl-L-lysine <=> Enzyme N6-(dihydrolipoyl)lysine. [Lipoyl-carrier protein E2]-N6-octanoyl-L-lysine + [Fe-S] cluster scaffold protein carrying a [4Fe-4S]2+ cluster + 2 S-Adenosyl-L-methionine + 2 Reduced [2Fe-2S] ferredoxin + 8 H+ <=> Enzyme N6-(dihydrolipoyl)lysine + [Fe-S] cluster scaffold protein + 2 Hydrogen sulfide + 4 Fe2+ + 2 L-Methionine + 2 5'-Deoxyadenosine + 2 Oxidized [2Fe-2S] ferredoxin (R12423, EC 2.8.1.8). Catalysed by lipoyl synthase: lipA (SynWH8103_01062), lipA (SynWH8103_02450).
(3) From the substrate of step 1: Octanoyl-[acp] <=> [Glycine cleavage system H]-N6-octanoyl-L-lysine. Octanoyl-[acp] + Glycine cleavage system H <=> [Glycine cleavage system H]-N6-octanoyl-L-lysine + Acyl-carrier protein (R12428, EC 2.3.1.181). Catalysed by lipoyl(octanoyl) transferase: lipB.
(4) [Glycine cleavage system H]-N6-octanoyl-L-lysine <=> Dihydrolipoylprotein. [Glycine cleavage system H]-N6-octanoyl-L-lysine + [Fe-S] cluster scaffold protein carrying a [4Fe-4S]2+ cluster + 2 S-Adenosyl-L-methionine + 2 Reduced [2Fe-2S] ferredoxin + 8 H+ <=> Dihydrolipoylprotein + [Fe-S] cluster scaffold protein + 2 Hydrogen sulfide + 4 Fe2+ + 2 L-Methionine + 2 5'-Deoxyadenosine + 2 Oxidized [2Fe-2S] ferredoxin (R12424, EC 2.8.1.8). Catalysed by lipoyl synthase: lipA.

Zeaxanthin biosynthesis, lycopene => beta-carotene => zeaxanthin (module M01045, complete in this genome):
(1) Lycopene <=> gamma-Carotene (R05341, EC 5.5.1.19). Catalysed by lycopene beta-cyclase: crtL-b (SynWH8103_00830).
(2) gamma-Carotene <=> beta-Carotene (R03824, EC 5.5.1.19). Catalysed by lycopene beta-cyclase: crtL-b.
(3) beta-Carotene => beta-Cryptoxanthin. beta-Carotene + 2 Reduced ferredoxin + H+ + Oxygen <=> beta-Cryptoxanthin + 2 Oxidized ferredoxin + H2O (R07558, EC 1.14.13.-). Catalysed by beta-carotene hydroxylase: crtR (SynWH8103_00316).
(4) beta-Cryptoxanthin => Zeaxanthin. beta-Cryptoxanthin + 2 Reduced ferredoxin + H+ + Oxygen <=> Zeaxanthin + 2 Oxidized ferredoxin + H2O (R07559, EC 1.14.13.-). Catalysed by beta-carotene hydroxylase: crtR.

Proline biosynthesis, glutamate => proline (module M00015, complete in this genome):
(1) L-Glutamate <=> L-Glutamyl 5-phosphate. ATP + L-Glutamate <=> ADP + L-Glutamyl 5-phosphate (R00239, EC 2.7.2.11). Catalysed by glutamate 5-kinase: proB (SynWH8103_00893).
(2) L-Glutamyl 5-phosphate <=> L-Glutamate 5-semialdehyde. L-Glutamate 5-semialdehyde + Orthophosphate + NADP+ <=> L-Glutamyl 5-phosphate + NADPH + H+ (R03313, EC 1.2.1.41). Catalysed by glutamate-5-semialdehyde dehydrogenase: proA (SynWH8103_01683).
(3) L-Glutamate 5-semialdehyde <=> (S)-1-Pyrroline-5-carboxylate. L-Glutamate 5-semialdehyde <=> (S)-1-Pyrroline-5-carboxylate + H2O (R03314). Non-enzymatic.
(4) (S)-1-Pyrroline-5-carboxylate <=> L-Proline. L-Proline + NADP+ <=> (S)-1-Pyrroline-5-carboxylate + NADPH + H+ (R01251, EC 1.5.1.2). Catalysed by pyrroline-5-carboxylate reductase: proC (SynWH8103_00760).

Arginine biosynthesis, ornithine => arginine (module M00844, complete in this genome):
(1) Carbamoyl phosphate + L-Ornithine <=> L-Citrulline. Carbamoyl phosphate + L-Ornithine <=> Orthophosphate + L-Citrulline (R01398, EC 2.1.3.3). Catalysed by ornithine carbamoyltransferase: argF (SynWH8103_01791).
(2) L-Citrulline + L-Aspartate <=> N-(L-Arginino)succinate. ATP + L-Citrulline + L-Aspartate <=> AMP + Diphosphate + N-(L-Arginino)succinate (R01954, EC 6.3.4.5). Catalysed by argininosuccinate synthase: argG (SynWH8103_02901).
(3) N-(L-Arginino)succinate <=> L-Arginine + Fumarate. N-(L-Arginino)succinate <=> Fumarate + L-Arginine (R01086, EC 4.3.2.1). Catalysed by argininosuccinate lyase: argH (SynWH8103_00013).

Glycogen biosynthesis, glucose-1P => glycogen/starch (module M00854, complete in this genome):
(1) D-Glucose 1-phosphate <=> UDP-glucose. Reaction R00289. No gene is listed for this step.
(2) UDP-glucose <=> Amylose. Reaction R00292. No gene is listed for this step.
(3) From the substrate of step 1: D-Glucose 1-phosphate <=> ADP-glucose. ATP + D-Glucose 1-phosphate <=> Diphosphate + ADP-glucose (R00948, EC 2.7.7.27). Catalysed by glucose-1-phosphate adenylyltransferase: glgC (SynWH8103_01253).
(4) ADP-glucose <=> Amylose. ADP-glucose + Amylose <=> ADP + Amylose (R02421, EC 2.4.1.21). Catalysed by starch synthase: glgA (SynWH8103_01131).
(5) Amylose <=> Starch (R02110, EC 2.4.1.18). Catalysed by 1,4-alpha-glucan branching enzyme: glgB (SynWH8103_01692); 1,4-alpha-glucan branching enzyme: SynWH8103_00829.

Cysteine biosynthesis, serine => cysteine (module M00021, complete in this genome):
(1) L-Serine <=> O-Acetyl-L-serine. L-Serine + Acetyl-CoA <=> O-Acetyl-L-serine + CoA (R00586, EC 2.3.1.30). Catalysed by serine O-acetyltransferase: cysE (SynWH8103_00093).
(2) O-Acetyl-L-serine + Hydrogen sulfide <=> L-Cysteine. O-Acetyl-L-serine + Hydrogen sulfide <=> L-Cysteine + Acetate (R00897, EC 2.5.1.47). Catalysed by cysteine synthase: cysK (SynWH8103_00771), cysK (SynWH8103_02553).

UDP-Glc biosynthesis, Glc => UDP-Glc (module M00549, complete in this genome):
(1) alpha-D-Glucose <=> alpha-D-Glucose 6-phosphate. ATP + alpha-D-Glucose <=> ADP + alpha-D-Glucose 6-phosphate (R01786, EC 2.7.1.2). Catalysed by glucokinase: glk (SynWH8103_01677); glucokinase: xylR (SynWH8103_01684).
(2) alpha-D-Glucose 6-phosphate <=> D-Glucose 1-phosphate. D-Glucose 1-phosphate <=> alpha-D-Glucose 6-phosphate (R00959, EC 5.4.2.2). Catalysed by phosphoglucomutase: SynWH8103_02472.
(3) D-Glucose 1-phosphate <=> UDP-glucose. Reaction R00289. No gene is listed for this step.

Assimilatory nitrate reduction, nitrate => ammonia (module M00531, complete in this genome):
(1) Nitrate <=> Nitrite. Nitrite + H2O + 2 Oxidized ferredoxin <=> Nitrate + 2 Reduced ferredoxin (R00791, EC 1.7.7.2). Catalysed by ferredoxin-nitrate reductase: narB (SynWH8103_02850).
(2) Nitrite <=> Ammonia. Ammonia + 2 H2O + 6 Oxidized ferredoxin <=> Nitrite + 6 Reduced ferredoxin + 6 H+ (R00790, EC 1.7.7.1). Catalysed by ferredoxin-nitrite reductase: nirA (SynWH8103_02865).

GDP-L-Fuc biosynthesis, GDP-Man => GDP-L-Fuc (module M01016, complete in this genome):
(1) GDP-mannose <=> GDP-4-dehydro-6-deoxy-D-mannose. GDP-mannose <=> GDP-4-dehydro-6-deoxy-D-mannose + H2O (R00888, EC 4.2.1.47). Catalysed by GDPmannose 4,6-dehydratase: gmd (SynWH8103_00499).
(2) GDP-4-dehydro-6-deoxy-D-mannose <=> GDP-L-fucose. GDP-L-fucose + NADP+ <=> GDP-4-dehydro-6-deoxy-D-mannose + NADPH + H+ (R05692, EC 1.1.1.271). Catalysed by GDP-L-fucose synthase: GER1 (SynWH8103_00500).

UDP-GlcA/GalA biosynthesis, UDP-Glc => UDP-GlcA => UDP-GalA (module M00999, complete in this genome):
(1) UDP-glucose <=> UDP-glucuronate. UDP-glucose + H2O + 2 NAD+ <=> UDP-glucuronate + 2 NADH + 2 H+ (R00286, EC 1.1.1.22). Catalysed by UDPglucose 6-dehydrogenase: ugd (SynWH8103_00220).
(2) UDP-glucuronate <=> UDP-D-galacturonate (R01385, EC 5.1.3.6). Catalysed by UDP-glucuronate 4-epimerase: SynWH8103_00221.

Cobalamin biosynthesis, anaerobic, uroporphyrinogen III => sirohydrochlorin => cobyrinate a,c-diamide (module M00924, partly present):
(1) Uroporphyrinogen III <=> Precorrin 2. 2 S-Adenosyl-L-methionine + Uroporphyrinogen III <=> 2 S-Adenosyl-L-homocysteine + Precorrin 2 (R03194, EC 2.1.1.107). Catalysed by uroporphyrin-III C-methyltransferase: cobA (SynWH8103_02861).
(2) Precorrin 2 <=> Sirohydrochlorin. Reaction R03947. No gene is listed for this step.
(3) Sirohydrochlorin <=> Cobalt-sirohydrochlorin. Sirohydrochlorin + Cobalt ion <=> Cobalt-sirohydrochlorin + 2 H+ (R05807, EC 4.99.1.3). Catalysed by sirohydrochlorin cobaltochelatase: cbiX (SynWH8103_00951).
(4) Cobalt-sirohydrochlorin <=> Cobalt-factor III. Cobalt-sirohydrochlorin + S-Adenosyl-L-methionine <=> Cobalt-factor III + S-Adenosyl-L-homocysteine (R05808, EC 2.1.1.151). Catalysed by precorrin-2/cobalt-factor-2 C20-methyltransferase: cobI (SynWH8103_00752).
(5) Cobalt-factor III <=> Cobalt-precorrin 4. S-Adenosyl-L-methionine + Cobalt-factor III + Reduced acceptor <=> S-Adenosyl-L-homocysteine + Cobalt-precorrin 4 + Acceptor (R11580, EC 2.1.1.272). Catalysed by cobalt-precorrin 5A hydrolase / cobalt-factor III methyltransferase / precorrin-3B C17-methyltransferase: cobJ (SynWH8103_02442).
(6) Cobalt-precorrin 4 <=> Cobalt-precorrin 5A. Cobalt-precorrin 4 + S-Adenosyl-L-methionine <=> Cobalt-precorrin 5A + S-Adenosyl-L-homocysteine (R05810, EC 2.1.1.271). Catalysed by precorrin-4/cobalt-precorrin-4 C11-methyltransferase: cobM (SynWH8103_02099).
(7) Cobalt-precorrin 5A <=> Cobalt-precorrin 5B. Cobalt-precorrin 5A + H2O <=> Cobalt-precorrin 5B + Acetaldehyde (R07772, EC 3.7.1.12). Catalysed by cobalt-precorrin 5A hydrolase / cobalt-factor III methyltransferase / precorrin-3B C17-methyltransferase: cobJ.
(8) Cobalt-precorrin 5B <=> Cobalt-precorrin 6. Cobalt-precorrin 5B + S-Adenosyl-L-methionine <=> Cobalt-precorrin 6 + S-Adenosyl-L-homocysteine (R07773, EC 2.1.1.195). Catalysed by cobalt-precorrin-5B (C1)-methyltransferase: cbiD (SynWH8103_00047).
(9) Cobalt-precorrin 6 <=> Cobalt-dihydro-precorrin 6. Cobalt-precorrin 6 + NADH + H+ <=> Cobalt-dihydro-precorrin 6 + NAD+ (R05812, EC 1.3.1.106). Catalysed by precorrin-6A/cobalt-precorrin-6A reductase: SynWH8103_02031.
(10) Cobalt-dihydro-precorrin 6 <=> Cobalt-precorrin 7. Cobalt-dihydro-precorrin 6 + S-Adenosyl-L-methionine <=> Cobalt-precorrin 7 + S-Adenosyl-L-homocysteine + CO2 (R07774, EC 2.1.1.196). Catalysed by precorrin-6B C5,15-methyltransferase / cobalt-precorrin-6B C5,C15-methyltransferase: cobL (SynWH8103_01822).
(11) Cobalt-precorrin 7 <=> Cobalt-precorrin 8. Cobalt-precorrin 7 + S-Adenosyl-L-methionine <=> Cobalt-precorrin 8 + S-Adenosyl-L-homocysteine (R07775, EC 2.1.1.289). Catalysed by precorrin-6B C5,15-methyltransferase / cobalt-precorrin-6B C5,C15-methyltransferase: cobL.
(12) Cobalt-precorrin 8 <=> Cobyrinate (R05814, EC 5.4.99.60). Catalysed by precorrin-8X/cobalt-precorrin-8 methylmutase: SynWH8103_00077.
(13) Cobyrinate <=> Cob(II)yrinate a,c diamide. Cobyrinate + 2 L-Glutamine + 2 ATP + 2 H2O <=> Cob(II)yrinate a,c diamide + 2 L-Glutamate + 2 ADP + 2 Orthophosphate (R05815, EC 6.3.5.11). Catalysed by cobyrinic acid a,c-diamide synthase: cobB (SynWH8103_00852).

Citrate cycle (TCA cycle, Krebs cycle) (module M00009, partly present):
(1) Acetyl-CoA + Oxaloacetate <=> Citrate. Reaction R00351 (gltA), as in step 1 of module M00010.
(2) Citrate <=> Isocitrate. Reaction R01325 (acnB), as in step 2 of module M00010. Then: Reaction R01900 (acnB), as in step 2 of module M00010. Alternatively: Reaction R01324 (acnB), as in step 2 of module M00010.
(3) Isocitrate <=> 2-Oxoglutarate. Reaction R01899 (icd), as in step 3 of module M00010. Then: Reaction R00268 (icd), as in step 3 of module M00010. Alternatively: Reaction R00267 (icd), as in step 3 of module M00010.
(4) 2-Oxoglutarate + Enzyme N6-(lipoyl)lysine => [Dihydrolipoyllysine-residue succinyltransferase] S-succinyldihydrolipoyllysine. Reaction R00621 then R03316 or R01700. No gene is listed for this step.
